Biosynthesis of amino acids - Bacillus cereus FT9
KEGG pathway bcef01230
Organism: Bacillus cereus FT9 (Prokaryotes > Bacteria > Bacilli > Bacillus)
Genes are placed on KEGG's reference pathway by orthology. The organism may not use every step.
Class: Pathway map

This map presents a modular architecture of the biosynthesis pathways of twenty amino acids, which may be viewed as consisting of the core part and its extensions. The core part is the KEGG module for conversion of three-carbon compounds from glyceraldehyde-3P to pyruvate, together with the pathways around serine and glycine. This KEGG module is the most conserved one in the KEGG MODULE database and is found in almost all the completely sequenced genomes. The extensions are the pathways containing the reaction modules RM001, RM033, RM032, and RM002 for biosynthesis of branched-chain amino acids (left) and basic amino acids (bottom), and the pathways for biosynthesis of histidine and aromatic amino acids (top right). It is interesting to note that the so-called essential amino acids that cannot be synthesized in human and other organisms generally appear in these extensions. Furthermore, the bottom extension of basic amino acids appears to be most divergent containing multiple pathways for lysine biosynthesis and multiple gene sets for arginine biosynthesis.

Methionine biosynthesis, aspartate => homoserine => methionine (module M00017, complete in this genome)
1) L-Aspartate => 4-Phospho-L-aspartate. ATP + L-Aspartate <=> ADP + 4-Phospho-L-aspartate (R00480, EC 2.7.2.4). Catalysed by aspartate kinase: BcrFT9_01484, BcrFT9_02925.
2) 4-Phospho-L-aspartate => L-Aspartate 4-semialdehyde. L-Aspartate 4-semialdehyde + Orthophosphate + NADP+ <=> 4-Phospho-L-aspartate + NADPH + H+ (R02291, EC 1.2.1.11). Catalysed by aspartate-semialdehyde dehydrogenase: BcrFT9_01934.
3) L-Aspartate 4-semialdehyde => L-Homoserine. L-Homoserine + NAD+ <=> L-Aspartate 4-semialdehyde + NADH + H+ (R01773, EC 1.1.1.3). Catalysed by homoserine dehydrogenase: BcrFT9_01611, BcrFT9_02055, BcrFT9_04337. Alternatively: L-Homoserine + NADP+ <=> L-Aspartate 4-semialdehyde + NADPH + H+ (R01775, EC 1.1.1.3). Catalysed by homoserine dehydrogenase: BcrFT9_01611, BcrFT9_02055, BcrFT9_04337.
4) L-Homoserine => O-Succinyl-L-homoserine. Succinyl-CoA + L-Homoserine <=> CoA + O-Succinyl-L-homoserine (R01777, EC 2.3.1.46). Catalysed by homoserine O-acetyltransferase/O-succinyltransferase: BcrFT9_03759; homoserine O-succinyltransferase/O-acetyltransferase: BcrFT9_04338.
5) O-Succinyl-L-homoserine => L-Cystathionine. O-Succinyl-L-homoserine + L-Cysteine <=> L-Cystathionine + Succinate (R03260, EC 2.5.1.48). Catalysed by cystathionine gamma-synthase: BcrFT9_03342.
6) From the product of step 3: L-Homoserine => O-Phospho-L-homoserine. ATP + L-Homoserine <=> ADP + O-Phospho-L-homoserine (R01771, EC 2.7.1.39). Catalysed by homoserine kinase: BcrFT9_01613.
7) O-Phospho-L-homoserine => L-Cystathionine. Reaction R13363. No gene is listed for this step.
8) L-Cystathionine => L-Homocysteine. L-Cystathionine + H2O <=> L-Homocysteine + Ammonia + Pyruvate (R01286, EC 4.4.1.13). Catalysed by cysteine-S-conjugate beta-lyase: BcrFT9_03915.
9) L-Homocysteine => L-Methionine. 5-Methyltetrahydrofolate + L-Homocysteine <=> Tetrahydrofolate + L-Methionine (R00946, EC 2.1.1.13). Catalysed by 5-methyltetrahydrofolate--homocysteine methyltransferase: BcrFT9_03340; methionine synthase / methylenetetrahydrofolate reductase (NADH): BcrFT9_03341. Alternatively: 5-Methyltetrahydropteroyltri-L-glutamate + L-Homocysteine <=> Tetrahydropteroyltri-L-glutamate + L-Methionine (R04405, EC 2.1.1.14). Catalysed by 5-methyltetrahydropteroyltriglutamate--homocysteine methyltransferase: BcrFT9_03114.

Glycolysis, core module involving three-carbon compounds (module M00002, complete in this genome)
1) Glycerone phosphate <=> D-Glyceraldehyde 3-phosphate. D-Glyceraldehyde 3-phosphate <=> Glycerone phosphate (R01015, EC 5.3.1.1). Catalysed by triosephosphate isomerase (TIM): BcrFT9_04113.
2) D-Glyceraldehyde 3-phosphate <=> 3-Phospho-D-glyceroyl phosphate. D-Glyceraldehyde 3-phosphate + Orthophosphate + NAD+ <=> 3-Phospho-D-glyceroyl phosphate + NADH + H+ (R01061, EC 1.2.1.12, 1.2.1.59). Catalysed by glyceraldehyde 3-phosphate dehydrogenase (phosphorylating): BcrFT9_04115; glyceraldehyde-3-phosphate dehydrogenase (NAD(P)+) (phosphorylating): BcrFT9_03630. Alternatively: D-Glyceraldehyde 3-phosphate + Orthophosphate + NADP+ <=> 3-Phospho-D-glyceroyl phosphate + NADPH + H+ (R01063, EC 1.2.1.59). Catalysed by glyceraldehyde-3-phosphate dehydrogenase (NAD(P)+) (phosphorylating): BcrFT9_03630.
3) 3-Phospho-D-glyceroyl phosphate <=> 3-Phospho-D-glycerate. ATP + 3-Phospho-D-glycerate <=> ADP + 3-Phospho-D-glyceroyl phosphate (R01512, EC 2.7.2.3). Catalysed by phosphoglycerate kinase: BcrFT9_04114.
4) 3-Phospho-D-glycerate <=> 2-Phospho-D-glycerate. 2-Phospho-D-glycerate <=> 3-Phospho-D-glycerate (R01518, EC 5.4.2.11, 5.4.2.12). Catalysed by 2,3-bisphosphoglycerate-dependent phosphoglycerate mutase: BcrFT9_01434, BcrFT9_01692, BcrFT9_02873, BcrFT9_03964; 2,3-bisphosphoglycerate-independent phosphoglycerate mutase: BcrFT9_04112.
5) 2-Phospho-D-glycerate <=> Phosphoenolpyruvate. 2-Phospho-D-glycerate <=> Phosphoenolpyruvate + H2O (R00658, EC 4.2.1.11). Catalysed by enolase 1/2/3: BcrFT9_04111.
6) Phosphoenolpyruvate => Pyruvate. ATP + Pyruvate <=> ADP + Phosphoenolpyruvate (R00200, EC 2.7.1.40). Catalysed by pyruvate kinase: BcrFT9_03644.

Ornithine biosynthesis, glutamate => ornithine (module M00028, complete in this genome)
1) L-Glutamate => N-Acetyl-L-glutamate. Acetyl-CoA + L-Glutamate <=> CoA + N-Acetyl-L-glutamate (R00259, EC 2.3.1.1). Catalysed by glutamate N-acetyltransferase / amino-acid N-acetyltransferase: BcrFT9_03236.
2) N-Acetyl-L-glutamate => N-Acetyl-L-glutamate 5-phosphate. ATP + N-Acetyl-L-glutamate <=> ADP + N-Acetyl-L-glutamate 5-phosphate (R02649, EC 2.7.2.8). Catalysed by acetylglutamate kinase: BcrFT9_03235.
3) N-Acetyl-L-glutamate 5-phosphate => N-Acetyl-L-glutamate 5-semialdehyde. N-Acetyl-L-glutamate 5-semialdehyde + Orthophosphate + NADP+ <=> N-Acetyl-L-glutamate 5-phosphate + NADPH + H+ (R03443, EC 1.2.1.38). Catalysed by N-acetyl-gamma-glutamyl-phosphate reductase: BcrFT9_03237.
4) N-Acetyl-L-glutamate 5-semialdehyde => N-Acetylornithine. N-Acetylornithine + 2-Oxoglutarate <=> N-Acetyl-L-glutamate 5-semialdehyde + L-Glutamate (R02283, EC 2.6.1.11). Catalysed by acetylornithine/N-succinyldiaminopimelate aminotransferase: BcrFT9_02362, BcrFT9_03234.
5) N-Acetylornithine => L-Ornithine. N-Acetylornithine + H2O <=> Acetate + L-Ornithine (R00669, EC 3.5.1.16). Catalysed by acetylornithine deacetylase: BcrFT9_01832. Alternatively: N-Acetylornithine + L-Glutamate <=> L-Ornithine + N-Acetyl-L-glutamate (R02282, EC 2.3.1.35). Catalysed by glutamate N-acetyltransferase / amino-acid N-acetyltransferase: BcrFT9_03236.

Pentose phosphate pathway, non-oxidative phase, fructose-6P => ribose-5P (module M00007, complete in this genome)
1) D-Fructose 6-phosphate + D-Glyceraldehyde 3-phosphate <=> D-Erythrose 4-phosphate + D-Xylulose 5-phosphate (R01067, EC 2.2.1.1). Catalysed by transketolase: BcrFT9_02600, BcrFT9_02830.
2) D-Erythrose 4-phosphate + D-Fructose 6-phosphate <=> Sedoheptulose 7-phosphate + D-Glyceraldehyde 3-phosphate. Sedoheptulose 7-phosphate + D-Glyceraldehyde 3-phosphate <=> D-Erythrose 4-phosphate + D-Fructose 6-phosphate (R08575, EC 2.2.1.2). Catalysed by transaldolase: BcrFT9_00611, BcrFT9_02598.
3) Sedoheptulose 7-phosphate + D-Glyceraldehyde 3-phosphate <=> D-Ribose 5-phosphate + D-Xylulose 5-phosphate (R01641, EC 2.2.1.1). Catalysed by transketolase: BcrFT9_02600, BcrFT9_02830.
4) D-Xylulose 5-phosphate <=> D-Ribulose 5-phosphate. D-Ribulose 5-phosphate <=> D-Xylulose 5-phosphate (R01529, EC 5.1.3.1). Catalysed by ribulose-phosphate 3-epimerase: BcrFT9_02985.
5) D-Ribulose 5-phosphate <=> D-Ribose 5-phosphate. D-Ribose 5-phosphate <=> D-Ribulose 5-phosphate (R01056, EC 5.3.1.6). Catalysed by ribose 5-phosphate isomerase A: BcrFT9_02197; ribose 5-phosphate isomerase B: BcrFT9_04268.

Citrate cycle, first carbon oxidation, oxaloacetate => 2-oxoglutarate (module M00010, complete in this genome)
1) Oxaloacetate + Acetyl-CoA => Citrate. Citrate + CoA <=> Acetyl-CoA + H2O + Oxaloacetate (R00351, EC 2.3.3.1, 2.3.3.5). Catalysed by citrate synthase: BcrFT9_01862; 2-methylcitrate synthase: BcrFT9_03642.
2) Citrate => Isocitrate. Citrate <=> cis-Aconitate + H2O (R01325, EC 4.2.1.3). Catalysed by aconitate hydratase A / 2-methylisocitrate dehydratase: BcrFT9_02760. Then: Isocitrate <=> cis-Aconitate + H2O (R01900, EC 4.2.1.3). Catalysed by aconitate hydratase A / 2-methylisocitrate dehydratase: BcrFT9_02760. Alternatively: Citrate <=> Isocitrate (R01324, EC 4.2.1.3). Catalysed by aconitate hydratase A / 2-methylisocitrate dehydratase: BcrFT9_02760.
3) Isocitrate => 2-Oxoglutarate. Isocitrate + NADP+ <=> Oxalosuccinate + NADPH + H+ (R01899, EC 1.1.1.42). Catalysed by isocitrate dehydrogenase: BcrFT9_03641. Then: Oxalosuccinate <=> 2-Oxoglutarate + CO2 (R00268, EC 1.1.1.42). Catalysed by isocitrate dehydrogenase: BcrFT9_03641. Alternatively: Isocitrate + NADP+ <=> 2-Oxoglutarate + CO2 + NADPH + H+ (R00267, EC 1.1.1.42). Catalysed by isocitrate dehydrogenase: BcrFT9_03641.

Cysteine biosynthesis, serine => cysteine (module M00021, complete in this genome)
1) L-Serine => O-Acetyl-L-serine. L-Serine + Acetyl-CoA <=> O-Acetyl-L-serine + CoA (R00586, EC 2.3.1.30). Catalysed by serine O-acetyltransferase: BcrFT9_00095.
2) O-Acetyl-L-serine + Hydrogen sulfide => L-Cysteine. O-Acetyl-L-serine + Hydrogen sulfide <=> L-Cysteine + Acetate (R00897, EC 2.5.1.47). Catalysed by cysteine synthase: BcrFT9_00073, BcrFT9_01515.

Valine/isoleucine biosynthesis, pyruvate => valine / 2-oxobutanoate => isoleucine (module M00019, partly present)
1) Pyruvate => (S)-2-Acetolactate. (S)-2-Acetolactate + CO2 <=> 2 Pyruvate (R00226, EC 2.2.1.6). Catalysed by acetolactate synthase I/II/III large subunit: BcrFT9_00788; acetolactate synthase I/III small subunit: BcrFT9_01183.
2) (S)-2-Acetolactate <=> 3-Hydroxy-3-methyl-2-oxobutanoic acid (R05071, EC 1.1.1.86). Catalysed by ketol-acid reductoisomerase: BcrFT9_01184, BcrFT9_01524.
3) 3-Hydroxy-3-methyl-2-oxobutanoic acid => (R)-2,3-Dihydroxy-3-methylbutanoate. (R)-2,3-Dihydroxy-3-methylbutanoate + NADP+ <=> 3-Hydroxy-3-methyl-2-oxobutanoic acid + NADPH + H+ (R04440, EC 1.1.1.86). Catalysed by ketol-acid reductoisomerase: BcrFT9_01184, BcrFT9_01524.
  Alternative to steps 2-3: (S)-2-Acetolactate => (R)-2,3-Dihydroxy-3-methylbutanoate. (R)-2,3-Dihydroxy-3-methylbutanoate + NADP+ <=> (S)-2-Acetolactate + NADPH + H+ (R04439, EC 1.1.1.86). Catalysed by ketol-acid reductoisomerase: BcrFT9_01184, BcrFT9_01524.
4) (R)-2,3-Dihydroxy-3-methylbutanoate => 3-Methyl-2-oxobutanoic acid. Reaction R04441. No gene is listed for this step.
5) 3-Methyl-2-oxobutanoic acid <=> L-Valine. L-Valine + 2-Oxoglutarate <=> 3-Methyl-2-oxobutanoic acid + L-Glutamate (R01214, EC 2.6.1.42). Catalysed by branched-chain amino acid aminotransferase: BcrFT9_01182, BcrFT9_01522.
6) New starting compound: 2-Oxobutanoate => (S)-2-Aceto-2-hydroxybutanoate. Pyruvate + 2-Oxobutanoate <=> (S)-2-Aceto-2-hydroxybutanoate + CO2 (R08648, EC 2.2.1.6). Catalysed by acetolactate synthase I/II/III large subunit: BcrFT9_00788; acetolactate synthase I/III small subunit: BcrFT9_01183.
7) (S)-2-Aceto-2-hydroxybutanoate <=> (R)-3-Hydroxy-3-methyl-2-oxopentanoate (R05069, EC 1.1.1.86). Catalysed by ketol-acid reductoisomerase: BcrFT9_01184, BcrFT9_01524.
8) (R)-3-Hydroxy-3-methyl-2-oxopentanoate => (R)-2,3-Dihydroxy-3-methylpentanoate. (R)-2,3-Dihydroxy-3-methylpentanoate + NADP+ <=> (R)-3-Hydroxy-3-methyl-2-oxopentanoate + NADPH + H+ (R05068, EC 1.1.1.86). Catalysed by ketol-acid reductoisomerase: BcrFT9_01184, BcrFT9_01524.
9) (R)-2,3-Dihydroxy-3-methylpentanoate => (S)-3-Methyl-2-oxopentanoic acid. Reaction R05070. No gene is listed for this step.
10) (S)-3-Methyl-2-oxopentanoic acid <=> L-Isoleucine. L-Isoleucine + 2-Oxoglutarate <=> (S)-3-Methyl-2-oxopentanoic acid + L-Glutamate (R02199, EC 2.6.1.42). Catalysed by branched-chain amino acid aminotransferase: BcrFT9_01182, BcrFT9_01522.

Lysine biosynthesis, acetyl-DAP pathway, aspartate => lysine (module M00525, partly present)
1) L-Aspartate => 4-Phospho-L-aspartate. Reaction R00480 (BcrFT9_01484, BcrFT9_02925), as in step 1 of module M00017.
2) 4-Phospho-L-aspartate => L-Aspartate 4-semialdehyde. Reaction R02291 (BcrFT9_01934), as in step 2 of module M00017.
3) L-Aspartate 4-semialdehyde => (2S,4S)-4-Hydroxy-2,3,4,5-tetrahydrodipicolinate. L-Aspartate 4-semialdehyde + Pyruvate <=> (2S,4S)-4-Hydroxy-2,3,4,5-tetrahydrodipicolinate + H2O (R10147, EC 4.3.3.7). Catalysed by 4-hydroxy-tetrahydrodipicolinate synthase: BcrFT9_02223, BcrFT9_02924.
4) (2S,4S)-4-Hydroxy-2,3,4,5-tetrahydrodipicolinate => 2,3,4,5-Tetrahydrodipicolinate. 2,3,4,5-Tetrahydrodipicolinate + NAD+ + H2O <=> (2S,4S)-4-Hydroxy-2,3,4,5-tetrahydrodipicolinate + NADH + H+ (R04198, EC 1.17.1.8). Catalysed by 4-hydroxy-tetrahydrodipicolinate reductase: BcrFT9_01302. Alternatively: 2,3,4,5-Tetrahydrodipicolinate + NADP+ + H2O <=> (2S,4S)-4-Hydroxy-2,3,4,5-tetrahydrodipicolinate + NADPH + H+ (R04199, EC 1.17.1.8). Catalysed by 4-hydroxy-tetrahydrodipicolinate reductase: BcrFT9_01302.
5) 2,3,4,5-Tetrahydrodipicolinate => N-Acetyl-L-2-amino-6-oxopimelate. 2,3,4,5-Tetrahydrodipicolinate + Acetyl-CoA + H2O <=> N-Acetyl-L-2-amino-6-oxopimelate + CoA (R04364, EC 2.3.1.89). Catalysed by tetrahydrodipicolinate N-acetyltransferase: BcrFT9_03094.
6) N-Acetyl-L-2-amino-6-oxopimelate => N6-Acetyl-LL-2,6-diaminoheptanedioate. N6-Acetyl-LL-2,6-diaminoheptanedioate + 2-Oxoglutarate <=> N-Acetyl-L-2-amino-6-oxopimelate + L-Glutamate (R04467, EC 2.6.1.-). Catalysed by aminotransferase: BcrFT9_03120.
7) N6-Acetyl-LL-2,6-diaminoheptanedioate => LL-2,6-Diaminoheptanedioate. Reaction R02733. No gene is listed for this step.
8) LL-2,6-Diaminoheptanedioate <=> meso-2,6-Diaminoheptanedioate (R02735, EC 5.1.1.7). Catalysed by diaminopimelate epimerase: BcrFT9_03939.
9) meso-2,6-Diaminoheptanedioate => L-Lysine. Reaction R00451. No gene is listed for this step.

Lysine biosynthesis, succinyl-DAP pathway, aspartate => lysine (module M00016, partly present)
1) L-Aspartate => 4-Phospho-L-aspartate. Reaction R00480 (BcrFT9_01484, BcrFT9_02925), as in step 1 of module M00017.
2) 4-Phospho-L-aspartate => L-Aspartate 4-semialdehyde. Reaction R02291 (BcrFT9_01934), as in step 2 of module M00017.
3) L-Aspartate 4-semialdehyde => (2S,4S)-4-Hydroxy-2,3,4,5-tetrahydrodipicolinate. Reaction R10147 (BcrFT9_02223, BcrFT9_02924), as in step 3 of module M00525.
4) (2S,4S)-4-Hydroxy-2,3,4,5-tetrahydrodipicolinate => 2,3,4,5-Tetrahydrodipicolinate. Reaction R04198 (BcrFT9_01302), as in step 4 of module M00525. Alternatively: Reaction R04199 (BcrFT9_01302), as in step 4 of module M00525.
5) 2,3,4,5-Tetrahydrodipicolinate => N-Succinyl-2-L-amino-6-oxoheptanedioate. Reaction R04365. No gene is listed for this step.
6) N-Succinyl-2-L-amino-6-oxoheptanedioate => N-Succinyl-LL-2,6-diaminoheptanedioate. N-Succinyl-LL-2,6-diaminoheptanedioate + 2-Oxoglutarate <=> N-Succinyl-2-L-amino-6-oxoheptanedioate + L-Glutamate (R04475, EC 2.6.1.17). Catalysed by acetylornithine/N-succinyldiaminopimelate aminotransferase: BcrFT9_02362, BcrFT9_03234.
7) N-Succinyl-LL-2,6-diaminoheptanedioate => LL-2,6-Diaminoheptanedioate. N-Succinyl-LL-2,6-diaminoheptanedioate + H2O <=> Succinate + LL-2,6-Diaminoheptanedioate (R02734, EC 3.5.1.18). Catalysed by succinyl-diaminopimelate desuccinylase: BcrFT9_03738.
8) LL-2,6-Diaminoheptanedioate => meso-2,6-Diaminoheptanedioate. Reaction R02735 (BcrFT9_03939), as in step 8 of module M00525.
9) meso-2,6-Diaminoheptanedioate => L-Lysine. Reaction R00451. No gene is listed for this step.

Histidine biosynthesis, PRPP => histidine (module M00026, partly present)
1) 5-Phospho-alpha-D-ribose 1-diphosphate => 1-(5-Phospho-D-ribosyl)-ATP. 1-(5-Phospho-D-ribosyl)-ATP + Diphosphate <=> ATP + 5-Phospho-alpha-D-ribose 1-diphosphate (R01071, EC 2.4.2.17). Catalysed by ATP phosphoribosyltransferase: BcrFT9_01190; ATP phosphoribosyltransferase regulatory subunit: BcrFT9_01189.
2) 1-(5-Phospho-D-ribosyl)-ATP => Phosphoribosyl-AMP. 1-(5-Phospho-D-ribosyl)-ATP + H2O <=> Phosphoribosyl-AMP + Diphosphate (R04035, EC 3.6.1.31). Catalysed by phosphoribosyl-ATP pyrophosphohydrolase: BcrFT9_01197.
3) Phosphoribosyl-AMP => 5-(5-Phospho-D-ribosylaminoformimino)-1-(5-phosphoribosyl)-imidazole-4-carboxamide. Phosphoribosyl-AMP + H2O <=> 5-(5-Phospho-D-ribosylaminoformimino)-1-(5-phosphoribosyl)-imidazole-4-carboxamide (R04037, EC 3.5.4.19). Catalysed by phosphoribosyl-AMP cyclohydrolase: BcrFT9_01196.
4) 5-(5-Phospho-D-ribosylaminoformimino)-1-(5-phosphoribosyl)-imidazole-4-carboxamide <=> N-(5'-Phospho-D-1'-ribulosylformimino)-5-amino-1-(5''-phospho-D-ribosyl)-4-imidazolecarboxamide (R04640, EC 5.3.1.16). Catalysed by phosphoribosylformimino-5-aminoimidazole carboxamide ribotide isomerase: BcrFT9_01194.
5) N-(5'-Phospho-D-1'-ribulosylformimino)-5-amino-1-(5''-phospho-D-ribosyl)-4-imidazolecarboxamide => D-erythro-1-(Imidazol-4-yl)glycerol 3-phosphate. N-(5'-Phospho-D-1'-ribulosylformimino)-5-amino-1-(5''-phospho-D-ribosyl)-4-imidazolecarboxamide + L-Glutamine <=> D-erythro-1-(Imidazol-4-yl)glycerol 3-phosphate + 1-(5'-Phosphoribosyl)-5-amino-4-imidazolecarboxamide + L-Glutamate (R04558, EC 4.3.2.10). Catalysed by imidazole glycerol-phosphate synthase subunit HisF: BcrFT9_01195; imidazole glycerol-phosphate synthase subunit HisH: BcrFT9_01193.
6) D-erythro-1-(Imidazol-4-yl)glycerol 3-phosphate => 3-(Imidazol-4-yl)-2-oxopropyl phosphate. D-erythro-1-(Imidazol-4-yl)glycerol 3-phosphate <=> 3-(Imidazol-4-yl)-2-oxopropyl phosphate + H2O (R03457, EC 4.2.1.19). Catalysed by imidazoleglycerol-phosphate dehydratase: BcrFT9_01192.
7) 3-(Imidazol-4-yl)-2-oxopropyl phosphate => L-Histidinol phosphate. Reaction R03243. No gene is listed for this step.
8) L-Histidinol phosphate => L-Histidinol. L-Histidinol phosphate + H2O <=> L-Histidinol + Orthophosphate (R03013, EC 3.1.3.15). Catalysed by histidinol-phosphatase (PHP family): BcrFT9_01198.
9) L-Histidinol => L-Histidinal. L-Histidinol + NAD+ <=> L-Histidinal + NADH + H+ (R03012, EC 1.1.1.23). Catalysed by histidinol dehydrogenase: BcrFT9_01191.
10) L-Histidinal => L-Histidine. L-Histidinal + H2O + NAD+ <=> L-Histidine + NADH + H+ (R01163, EC 1.1.1.23). Catalysed by histidinol dehydrogenase: BcrFT9_01191.

Arginine biosynthesis, glutamate => acetylcitrulline => arginine (module M00845, partly present)
1) L-Glutamate => N-Acetyl-L-glutamate. Reaction R00259 (BcrFT9_03236), as in step 1 of module M00028.
2) N-Acetyl-L-glutamate => N-Acetyl-L-glutamate 5-phosphate. Reaction R02649 (BcrFT9_03235), as in step 2 of module M00028.
3) N-Acetyl-L-glutamate 5-phosphate => N-Acetyl-L-glutamate 5-semialdehyde. Reaction R03443 (BcrFT9_03237), as in step 3 of module M00028.
4) N-Acetyl-L-glutamate 5-semialdehyde => N-Acetylornithine. Reaction R02283 (BcrFT9_02362, BcrFT9_03234), as in step 4 of module M00028.
5) N-Acetylornithine + Carbamoyl phosphate => N-Acetyl-L-citrulline. Reaction R07245. No gene is listed for this step.
6) N-Acetyl-L-citrulline => L-Citrulline. N-Acetyl-L-citrulline + H2O <=> Acetate + L-Citrulline (R09107, EC 3.5.1.16). Catalysed by acetylornithine deacetylase: BcrFT9_01832.
7) L-Citrulline + L-Aspartate => N-(L-Arginino)succinate. ATP + L-Citrulline + L-Aspartate <=> AMP + Diphosphate + N-(L-Arginino)succinate (R01954, EC 6.3.4.5). Catalysed by argininosuccinate synthase: BcrFT9_03672.
8) N-(L-Arginino)succinate => L-Arginine + Fumarate. Reaction R01086. No gene is listed for this step.

Cysteine biosynthesis, methionine => cysteine (module M00609, partly present)
1) L-Methionine => S-Adenosyl-L-methionine. Orthophosphate + Diphosphate + S-Adenosyl-L-methionine <=> ATP + L-Methionine + H2O (R00177, EC 2.5.1.6). Catalysed by S-adenosylmethionine synthetase: BcrFT9_00347, BcrFT9_03790.
2) S-Adenosyl-L-methionine <=> S-Adenosyl-L-homocysteine (R10404, EC 2.1.1.-). Catalysed by putative AdoMet-dependent methyltransferase: BcrFT9_03443.
3) S-Adenosyl-L-homocysteine => S-Ribosyl-L-homocysteine. S-Adenosyl-L-homocysteine + H2O <=> S-Ribosyl-L-homocysteine + Adenine (R00194, EC 3.2.2.9). Catalysed by adenosylhomocysteine nucleosidase: BcrFT9_02009, BcrFT9_02062, BcrFT9_02566, BcrFT9_03442.
4) S-Ribosyl-L-homocysteine => L-Homocysteine. S-Ribosyl-L-homocysteine <=> (S)-4,5-Dihydroxypentane-2,3-dione + L-Homocysteine (R01291, EC 4.4.1.21). Catalysed by S-ribosylhomocysteine lyase: BcrFT9_03812.
5) L-Homocysteine => L-Cystathionine. Reaction R10305. No gene is listed for this step.
6) L-Cystathionine => L-Cysteine. L-Cystathionine + H2O <=> L-Cysteine + Ammonia + 2-Oxobutanoate (R01001, EC 4.4.1.1). Catalysed by cystathionine gamma-lyase / homocysteine desulfhydrase: BcrFT9_03441.

Shikimate pathway, phosphoenolpyruvate + erythrose-4P => chorismate (module M00022, partly present)
1) Phosphoenolpyruvate + D-Erythrose 4-phosphate => 2-Dehydro-3-deoxy-D-arabino-heptonate 7-phosphate. Phosphoenolpyruvate + D-Erythrose 4-phosphate + H2O <=> 2-Dehydro-3-deoxy-D-arabino-heptonate 7-phosphate + Orthophosphate (R01826, EC 2.5.1.54). Catalysed by 3-deoxy-7-phosphoheptulonate synthase / chorismate mutase: BcrFT9_02325.
2) 2-Dehydro-3-deoxy-D-arabino-heptonate 7-phosphate => 3-Dehydroquinate. Reaction R03083. No gene is listed for this step.
3) 3-Dehydroquinate => 3-Dehydroshikimate. 3-Dehydroquinate <=> 3-Dehydroshikimate + H2O (R03084, EC 4.2.1.10). Catalysed by 3-dehydroquinate dehydratase II: BcrFT9_03297.
4) 3-Dehydroshikimate => Shikimate. Reaction R02413. No gene is listed for this step.
5) Shikimate => Shikimate 3-phosphate. Reaction R02412. No gene is listed for this step.
6) Shikimate 3-phosphate => 5-O-(1-Carboxyvinyl)-3-phosphoshikimate. Phosphoenolpyruvate + Shikimate 3-phosphate <=> Orthophosphate + 5-O-(1-Carboxyvinyl)-3-phosphoshikimate (R03460, EC 2.5.1.19). Catalysed by 3-phosphoshikimate 1-carboxyvinyltransferase: BcrFT9_02322.
7) 5-O-(1-Carboxyvinyl)-3-phosphoshikimate => Chorismate. 5-O-(1-Carboxyvinyl)-3-phosphoshikimate <=> Chorismate + Orthophosphate (R01714, EC 4.2.3.5). Catalysed by chorismate synthase: BcrFT9_01291, BcrFT9_02324.

Urea cycle (module M00029, partly present)
1) Ammonia => Carbamoyl phosphate. Reaction R00149. No gene is listed for this step.
2) Carbamoyl phosphate + L-Ornithine => L-Citrulline. Carbamoyl phosphate + L-Ornithine <=> Orthophosphate + L-Citrulline (R01398, EC 2.1.3.3). Catalysed by ornithine carbamoyltransferase: BcrFT9_00399.
3) L-Citrulline + L-Aspartate => N-(L-Arginino)succinate. Reaction R01954 (BcrFT9_03672), as in step 7 of module M00845.
4) N-(L-Arginino)succinate => L-Arginine + Fumarate. Reaction R01086. No gene is listed for this step.
5) L-Arginine => L-Ornithine + Urea. L-Arginine + H2O <=> L-Ornithine + Urea (R00551, EC 3.5.3.1). Catalysed by arginase: BcrFT9_00168.

Isoleucine biosynthesis, pyruvate => 2-oxobutanoate (module M00535, partly present)
1) Pyruvate => (R)-2-Methylmalate. Reaction R07399. No gene is listed for this step.
2) (R)-2-Methylmalate => 2-Methylmaleate. (R)-2-Methylmalate <=> 2-Methylmaleate + H2O (R03896, EC 4.2.1.35). Catalysed by 3-isopropylmalate/(R)-2-methylmalate dehydratase large subunit: BcrFT9_01187; 3-isopropylmalate/(R)-2-methylmalate dehydratase small subunit: BcrFT9_01188.
3) 2-Methylmaleate => D-erythro-3-Methylmalate. 2-Methylmaleate + H2O <=> D-erythro-3-Methylmalate (R03898, EC 4.2.1.35). Catalysed by 3-isopropylmalate/(R)-2-methylmalate dehydratase large subunit: BcrFT9_01187; 3-isopropylmalate/(R)-2-methylmalate dehydratase small subunit: BcrFT9_01188.
4) D-erythro-3-Methylmalate => 2-Oxobutanoate. 2-Oxobutanoate + CO2 + NADH + H+ <=> D-erythro-3-Methylmalate + NAD+ (R00994, EC 1.1.1.85). Catalysed by 3-isopropylmalate dehydrogenase: BcrFT9_01186.

Formaldehyde assimilation, ribulose monophosphate pathway (module M00345, partly present)
1) D-Ribulose 5-phosphate + Formaldehyde <=> D-arabino-Hex-3-ulose 6-phosphate. Reaction R05338. No gene is listed for this step.
2) D-arabino-Hex-3-ulose 6-phosphate <=> D-Fructose 6-phosphate. Reaction R05339. No gene is listed for this step.
3) D-Fructose 6-phosphate <=> D-Fructose 1,6-bisphosphate. ATP + D-Fructose 6-phosphate <=> ADP + D-Fructose 1,6-bisphosphate (R00756, EC 2.7.1.11). Catalysed by 6-phosphofructokinase 1: BcrFT9_03645.
4) D-Fructose 1,6-bisphosphate <=> D-Glyceraldehyde 3-phosphate. D-Fructose 1,6-bisphosphate <=> Glycerone phosphate + D-Glyceraldehyde 3-phosphate (R01068, EC 4.1.2.13). Catalysed by fructose-bisphosphate aldolase, class II: BcrFT9_04284.

Further reactions
  L-Threonine => 2-Oxobutanoate. L-Threonine <=> 2-Oxobutanoate + Ammonia (R00996, EC 4.3.1.19). Catalysed by threonine dehydratase: BcrFT9_01525, BcrFT9_01959.
  Chorismate => Anthranilate. Chorismate + Ammonia <=> Anthranilate + Pyruvate + H2O (R00985, EC 4.1.3.27). Catalysed by anthranilate synthase component II: BcrFT9_01056.
  Chorismate => Anthranilate. Chorismate + L-Glutamine <=> Anthranilate + Pyruvate + L-Glutamate (R00986, EC 4.1.3.27). Catalysed by anthranilate synthase component II: BcrFT9_01056.
  Anthranilate => N-(5-Phospho-D-ribosyl)anthranilate. N-(5-Phospho-D-ribosyl)anthranilate + Diphosphate <=> Anthranilate + 5-Phospho-alpha-D-ribose 1-diphosphate (R01073, EC 2.4.2.18). Catalysed by anthranilate phosphoribosyltransferase: BcrFT9_01057.
  N-(5-Phospho-D-ribosyl)anthranilate <=> 1-(2-Carboxyphenylamino)-1-deoxy-D-ribulose 5-phosphate (R03509, EC 5.3.1.24). Catalysed by phosphoribosylanthranilate isomerase: BcrFT9_01059.
  Indoleglycerol phosphate => L-Tryptophan. L-Serine + Indoleglycerol phosphate <=> L-Tryptophan + D-Glyceraldehyde 3-phosphate + H2O (R02722, EC 4.2.1.20). Catalysed by tryptophan synthase alpha chain: BcrFT9_01061; tryptophan synthase beta chain: BcrFT9_01060.
  O-Phospho-L-homoserine => L-Threonine. O-Phospho-L-homoserine + H2O <=> L-Threonine + Orthophosphate (R01466, EC 4.2.3.1). Catalysed by threonine synthase: BcrFT9_01612.
  (S)-1-Pyrroline-5-carboxylate => L-Proline. L-Proline + NADP+ <=> (S)-1-Pyrroline-5-carboxylate + NADPH + H+ (R01251, EC 1.5.1.2). Catalysed by pyrroline-5-carboxylate reductase: BcrFT9_00207, BcrFT9_03241.
  3-Phosphonooxypyruvate <=> O-Phospho-L-serine. O-Phospho-L-serine + 2-Oxoglutarate <=> 3-Phosphonooxypyruvate + L-Glutamate (R04173, EC 2.6.1.52). Catalysed by phosphoserine aminotransferase: BcrFT9_02525.
  Chorismate <=> Prephenate (R01715, EC 5.4.99.5). Catalysed by 3-deoxy-7-phosphoheptulonate synthase / chorismate mutase: BcrFT9_02325.
  Phenylpyruvate => L-Phenylalanine. L-Phenylalanine + 2-Oxoglutarate <=> Phenylpyruvate + L-Glutamate (R00694, EC 2.6.1.1). Catalysed by aspartate aminotransferase: BcrFT9_01315.
  Prephenate => 3-(4-Hydroxyphenyl)pyruvate. Prephenate + NAD+ <=> 3-(4-Hydroxyphenyl)pyruvate + CO2 + NADH + H+ (R01728, EC 1.3.1.12). Catalysed by prephenate dehydrogenase: BcrFT9_02323.
  3-(4-Hydroxyphenyl)pyruvate => L-Tyrosine. L-Tyrosine + 2-Oxoglutarate <=> 3-(4-Hydroxyphenyl)pyruvate + L-Glutamate (R00734, EC 2.6.1.1). Catalysed by aspartate aminotransferase: BcrFT9_01315.
  D-Ribose 5-phosphate => 5-Phospho-alpha-D-ribose 1-diphosphate. ATP + D-Ribose 5-phosphate <=> AMP + 5-Phospho-alpha-D-ribose 1-diphosphate (R01049, EC 2.7.6.1). Catalysed by ribose-phosphate pyrophosphokinase: BcrFT9_00053.
  Pyruvate => Oxaloacetate. ATP + Pyruvate + HCO3- <=> ADP + Orthophosphate + Oxaloacetate (R00344, EC 6.4.1.1). Catalysed by pyruvate carboxylase: BcrFT9_03061.
  3-Methyl-2-oxobutanoic acid => alpha-Isopropylmalate. alpha-Isopropylmalate + CoA <=> Acetyl-CoA + 3-Methyl-2-oxobutanoic acid + H2O (R01213, EC 2.3.3.13). Catalysed by 2-isopropylmalate synthase: BcrFT9_01185.
  alpha-Isopropylmalate => (2R,3S)-3-Isopropylmalate. (2R,3S)-3-Isopropylmalate <=> alpha-Isopropylmalate (R10170, EC 4.2.1.33). Catalysed by 3-isopropylmalate/(R)-2-methylmalate dehydratase large subunit: BcrFT9_01187; 3-isopropylmalate/(R)-2-methylmalate dehydratase small subunit: BcrFT9_01188.
  (2R,3S)-3-Isopropylmalate => 4-Methyl-2-oxopentanoate. (2R,3S)-3-Isopropylmalate + NAD+ <=> 4-Methyl-2-oxopentanoate + CO2 + NADH + H+ (R10052, EC 1.1.1.85). Catalysed by 3-isopropylmalate dehydrogenase: BcrFT9_01186.
  L-Aspartate <=> Oxaloacetate. L-Aspartate + 2-Oxoglutarate <=> Oxaloacetate + L-Glutamate (R00355, EC 2.6.1.1). Catalysed by aspartate aminotransferase: BcrFT9_01315.
  L-Aspartate => L-Asparagine. ATP + L-Aspartate + Ammonia <=> AMP + Diphosphate + L-Asparagine (R00483, EC 6.3.1.1). Catalysed by aspartate--ammonia ligase: BcrFT9_01482.
  L-Aspartate => L-Asparagine. ATP + L-Aspartate + L-Glutamine + H2O <=> AMP + Diphosphate + L-Asparagine + L-Glutamate (R00578, EC 6.3.5.4). Catalysed by asparagine synthase (glutamine-hydrolysing): BcrFT9_00991, BcrFT9_01440, BcrFT9_01793.
  L-Glutamate => L-Glutamine. ATP + L-Glutamate + Ammonia <=> ADP + Orthophosphate + L-Glutamine (R00253, EC 6.3.1.2). Catalysed by glutamine synthetase: BcrFT9_02841.
  L-Glutamine => L-Glutamate. 2 L-Glutamate + NADP+ <=> L-Glutamine + 2-Oxoglutarate + NADPH + H+ (R00114, EC 1.4.1.13). Catalysed by glutamate synthase (NADPH) large chain: BcrFT9_00487.
  L-Serine => Pyruvate. L-Serine <=> Pyruvate + Ammonia (R00220, EC 4.3.1.17, 4.3.1.19). Catalysed by L-serine dehydratase: BcrFT9_03242; threonine dehydratase: BcrFT9_01525, BcrFT9_01959.
  (S)-1-Pyrroline-5-carboxylate => L-Proline. L-Proline + NAD+ <=> (S)-1-Pyrroline-5-carboxylate + NADH + H+ (R01248, EC 1.5.1.2). Catalysed by pyrroline-5-carboxylate reductase: BcrFT9_00207, BcrFT9_03241.
  O-Phospho-L-serine => L-Cysteine. O-Phospho-L-serine + Hydrogen sulfide <=> L-Cysteine + Orthophosphate (R07274, EC 2.5.1.47). Catalysed by cysteine synthase: BcrFT9_00073, BcrFT9_01515.
  L-Phenylalanine => L-Tyrosine. Tetrahydrobiopterin + L-Phenylalanine + Oxygen <=> Dihydrobiopterin + L-Tyrosine + H2O (R01795, EC 1.14.16.1). Catalysed by phenylalanine-4-hydroxylase: BcrFT9_03429.
  L-Histidinol => L-Histidine. L-Histidinol + 2 NAD+ + H2O <=> L-Histidine + 2 NADH + 2 H+ (R01158, EC 1.1.1.23). Catalysed by histidinol dehydrogenase: BcrFT9_01191.
  L-Leucine <=> 4-Methyl-2-oxopentanoate. L-Leucine + 2-Oxoglutarate <=> 4-Methyl-2-oxopentanoate + L-Glutamate (R01090, EC 2.6.1.42). Catalysed by branched-chain amino acid aminotransferase: BcrFT9_01182, BcrFT9_01522.

Modules complete in this genome
  Cysteine biosynthesis, serine => cysteine (M00021)
  Ornithine biosynthesis, glutamate => ornithine (M00028)
  Citrate cycle, first carbon oxidation, oxaloacetate => 2-oxoglutarate (M00010)
  Glycolysis, core module involving three-carbon compounds (M00002)
  PRPP biosynthesis, ribose-5P => PRPP (M00005)
  Pentose phosphate pathway, non-oxidative phase, fructose-6P => ribose-5P (M00007)
  Methionine biosynthesis, aspartate => homoserine => methionine (M00017)
  Threonine biosynthesis, aspartate => homoserine => threonine (M00018)
  Leucine biosynthesis, 2-oxoisovalerate => 2-oxoisocaproate (M00432)
